A KEGG organism pathway
Organism: Rhodoferax lithotrophicus (Prokaryotes > Bacteria > Betaproteobacteria > Rhodoferax)
The steps and any description are KEGG's general ones. This genome's genes are matched to them by orthology.
Only part of this genome's gene assignments is listed here.

Reaction sequence 1 (genes listed for only part of it):
1) Oxaloacetate + Acetyl-CoA => Citrate. Reaction R00351.
2) Citrate => Isocitrate. Citrate <=> cis-Aconitate + H2O (R01325, EC 4.2.1.3). Catalysed by aconitate hydratase 2 / 2-methylisocitrate dehydratase: MIZ03_3472. Then: Isocitrate <=> cis-Aconitate + H2O (R01900, EC 4.2.1.3). Catalysed by aconitate hydratase 2 / 2-methylisocitrate dehydratase: MIZ03_3472. Alternatively: Citrate <=> Isocitrate (R01324, EC 4.2.1.3). Catalysed by aconitate hydratase 2 / 2-methylisocitrate dehydratase: MIZ03_3472.
3) Isocitrate => 2-Oxoglutarate. Reaction R01899 then R00268 or R00267 or R00709.

Reaction sequence 2 (genes listed for only part of it):
1) 3-Methyl-2-oxobutanoic acid + Acetyl-CoA => alpha-Isopropylmalate. Reaction R01213.
2) alpha-Isopropylmalate => (2R,3S)-3-Isopropylmalate. alpha-Isopropylmalate <=> 2-Isopropylmaleate + H2O (R03968, EC 4.2.1.33). Catalysed by 3-isopropylmalate/(R)-2-methylmalate dehydratase large subunit: MIZ03_3483. Then: (2R,3S)-3-Isopropylmalate <=> 2-Isopropylmaleate + H2O (R04001, EC 4.2.1.33). Catalysed by 3-isopropylmalate/(R)-2-methylmalate dehydratase large subunit: MIZ03_3483.
3) (2R,3S)-3-Isopropylmalate => 4-Methyl-2-oxopentanoate. Reaction R04426 then R01652.

Further reactions:
3-Methyl-2-oxobutanoic acid <=> L-Valine. L-Valine + 2-Oxoglutarate <=> 3-Methyl-2-oxobutanoic acid + L-Glutamate (R01214, EC 2.6.1.42). Catalysed by branched-chain amino acid aminotransferase: MIZ03_0400.
(S)-3-Methyl-2-oxopentanoic acid <=> L-Isoleucine. L-Isoleucine + 2-Oxoglutarate <=> (S)-3-Methyl-2-oxopentanoic acid + L-Glutamate (R02199, EC 2.6.1.42). Catalysed by branched-chain amino acid aminotransferase: MIZ03_0400.
(R)-2-Methylmalate => 2-Methylmaleate. (R)-2-Methylmalate <=> 2-Methylmaleate + H2O (R03896, EC 4.2.1.35). Catalysed by 3-isopropylmalate/(R)-2-methylmalate dehydratase large subunit: MIZ03_3483.
2-Methylmaleate => D-erythro-3-Methylmalate. 2-Methylmaleate + H2O <=> D-erythro-3-Methylmalate (R03898, EC 4.2.1.35). Catalysed by 3-isopropylmalate/(R)-2-methylmalate dehydratase large subunit: MIZ03_3483.
2-Oxoglutarate <=> L-Glutamate. L-Alanine + 2-Oxoglutarate <=> Pyruvate + L-Glutamate (R00258, EC 2.6.1.2). Catalysed by alanine-synthesizing transaminase: MIZ03_2315.
2-Oxoglutarate => Succinyl-CoA. 2-Oxoglutarate + CoA + NAD+ <=> Succinyl-CoA + CO2 + NADH + H+ (R08549, EC 1.2.1.105). Catalysed by dihydrolipoyl dehydrogenase: MIZ03_2547.
2-Oxoadipate => Glutaryl-CoA. 2-Oxoadipate + CoA + NAD+ <=> Glutaryl-CoA + CO2 + NADH + H+ (R01933, EC 1.2.1.-). Catalysed by dihydrolipoyl dehydrogenase: MIZ03_2547.
Pyruvate => Acetyl-CoA. Pyruvate + CoA + NAD+ <=> Acetyl-CoA + CO2 + NADH + H+ (R00209, EC 1.2.1.104). Catalysed by dihydrolipoyl dehydrogenase: MIZ03_2547.
Pyruvate => Acetyl-CoA. 2 Reduced ferredoxin + Acetyl-CoA + CO2 + 2 H+ <=> 2 Oxidized ferredoxin + Pyruvate + CoA (R01196, EC 1.2.7.1). Catalysed by pyruvate ferredoxin oxidoreductase alpha subunit: MIZ03_1997.
3-Methyl-2-oxobutanoic acid => 2-Methylpropanoyl-CoA. 3-Methyl-2-oxobutanoic acid + CoA + NAD+ <=> 2-Methylpropanoyl-CoA + CO2 + NADH + H+ (R01210, EC 1.2.1.25). Catalysed by dihydrolipoyl dehydrogenase: MIZ03_2547; 2-oxoisovalerate dehydrogenase E2 component (dihydrolipoyl transacylase): MIZ03_3762.
2-Oxobutanoate => Propanoyl-CoA. 2 Oxidized ferredoxin + 2-Oxobutanoate + CoA <=> 2 Reduced ferredoxin + Propanoyl-CoA + CO2 + 2 H+ (R01199, EC 1.2.7.1). Catalysed by pyruvate ferredoxin oxidoreductase alpha subunit: MIZ03_1997.
2-Oxobutanoate <=> (S)-2-Aminobutanoate. (S)-2-Aminobutanoate + 2-Oxoglutarate <=> 2-Oxobutanoate + L-Glutamate (R10991, EC 2.6.1.42). Catalysed by branched-chain amino acid aminotransferase: MIZ03_0400.
(S)-3-Methyl-2-oxopentanoic acid => (S)-2-Methylbutanoyl-CoA. (S)-3-Methyl-2-oxopentanoic acid + CoA + NAD+ <=> (S)-2-Methylbutanoyl-CoA + CO2 + NADH + H+ (R03171, EC 1.2.1.25). Catalysed by dihydrolipoyl dehydrogenase: MIZ03_2547; 2-oxoisovalerate dehydrogenase E2 component (dihydrolipoyl transacylase): MIZ03_3762.
alpha-Isopropylmalate => (2R,3S)-3-Isopropylmalate. (2R,3S)-3-Isopropylmalate <=> alpha-Isopropylmalate (R10170, EC 4.2.1.33). Catalysed by 3-isopropylmalate/(R)-2-methylmalate dehydratase large subunit: MIZ03_3483.
4-Methyl-2-oxopentanoate <=> L-Leucine. L-Leucine + 2-Oxoglutarate <=> 4-Methyl-2-oxopentanoate + L-Glutamate (R01090, EC 2.6.1.42). Catalysed by branched-chain amino acid aminotransferase: MIZ03_0400.
4-Methyl-2-oxopentanoate => 3-Methylbutanoyl-CoA. 4-Methyl-2-oxopentanoate + CoA + NAD+ <=> 3-Methylbutanoyl-CoA + CO2 + NADH + H+ (R01651, EC 1.2.1.25). Catalysed by dihydrolipoyl dehydrogenase: MIZ03_2547; 2-oxoisovalerate dehydrogenase E2 component (dihydrolipoyl transacylase): MIZ03_3762.
2-(2'-Methylthio)ethylmalic acid <=> 3-(2'-Methylthio)ethylmalic acid (R08620, EC 4.2.1.170). Catalysed by 3-isopropylmalate/(R)-2-methylmalate dehydratase large subunit: MIZ03_3483.
Links 2-Oxo-5-methylthiopentanoic acid and Homomethionine. 2-Oxo-5-methylthiopentanoic acid + L-Amino acid <=> Homomethionine + 2-Oxo acid (R08622, EC 2.6.1.-). Catalysed by branched-chain amino acid aminotransferase: MIZ03_0400.
2-(3'-Methylthio)propylmalic acid <=> 3-(3'-Methylthio)propylmalic acid (R08624, EC 4.2.1.170). Catalysed by 3-isopropylmalate/(R)-2-methylmalate dehydratase large subunit: MIZ03_3483.
Links 2-Oxo-6-methylthiohexanoic acid and Dihomomethionine. 2-Oxo-6-methylthiohexanoic acid + L-Amino acid <=> Dihomomethionine + 2-Oxo acid (R08626, EC 2.6.1.-). Catalysed by branched-chain amino acid aminotransferase: MIZ03_0400.
2-(4'-Methylthio)butylmalic acid <=> 3-(4'-Methylthio)butylmalic acid (R08628, EC 4.2.1.170). Catalysed by 3-isopropylmalate/(R)-2-methylmalate dehydratase large subunit: MIZ03_3483.
2-(5'-Methylthio)pentylmalic acid <=> 3-(5'-Methylthio)pentylmalic acid (R08634, EC 4.2.1.170). Catalysed by 3-isopropylmalate/(R)-2-methylmalate dehydratase large subunit: MIZ03_3483.
2-(6'-Methylthio)hexylmalic acid <=> 3-(6'-Methylthio)hexylmalic acid (R08641, EC 4.2.1.170). Catalysed by 3-isopropylmalate/(R)-2-methylmalate dehydratase large subunit: MIZ03_3483.
2-(7'-Methylthio)heptylmalic acid <=> 3-(7'-Methylthio)heptylmalic acid (R08645, EC 4.2.1.170). Catalysed by 3-isopropylmalate/(R)-2-methylmalate dehydratase large subunit: MIZ03_3483.

The pathway described above: 2-Oxocarboxylic acid metabolism - Rhodoferax lithotrophicus
KEGG pathway rlh01210
Class: Pathway map

Modules complete in this genome:
Valine/isoleucine biosynthesis, pyruvate => valine / 2-oxobutanoate => isoleucine (M00019)
Citrate cycle, first carbon oxidation, oxaloacetate => 2-oxoglutarate (M00010)
Citrate cycle, second carbon oxidation, 2-oxoglutarate => oxaloacetate (M00011)
Leucine biosynthesis, 2-oxoisovalerate => 2-oxoisocaproate (M00432)
